One subsystem of AGORA2 Pseudomonas aeruginosa CI27, a genome-scale metabolic model of Pseudomonas aeruginosa CI27, version 2.01: 21 reactions and 58 genes.
Reactions are grouped by the subsystem they have in other AGORA2 strains.

- 2-Oxoaldehyde + Water + Nicotinamide adenine dinucleotide ⇌ 2-Oxocarboxylate + 2 proton + Nicotinamide adenine dinucleotide - reduced in the cytoplasm. 2-Oxoaldehyde:NAD+ 2-oxidoreductase, encoded by WP_003110830.1.
- alpha-Amino acid + Water + Nicotinamide adenine dinucleotide phosphate ⇌ 2-Oxocarboxylate + Nicotinamide adenine dinucleotide phosphate - reduced + Ammonium in the cytoplasm. alpha-amino acid:NADP+ oxidoreductase (deaminating), encoded by PACI27_RS08260 or WP_003091859.1.
- Water + L-2-Amino acid + Nicotinamide adenine dinucleotide ⇌ 2-Oxocarboxylate + Nicotinamide adenine dinucleotide - reduced + Ammonium in the cytoplasm. L-amino-aicd:NAD+ oxidoreductase (deaminating), encoded by WP_003091859.1 or PACI27_RS08260.
- Amide + Water ⇌ R total + Ammonium in the cytoplasm. Amide hydrolase, encoded by PACI27_RS30405 or WP_003141928.1 or PACI27_RS29455 or WP_003121330.1 or PACI27_RS07275 or WP_003140227.1 or PACI27_RS14940 or PACI27_RS31175 or PACI27_RS01410 or WP_003086694.1 or PACI27_RS20275.
- 2,3-bisphosphonato-D-glycerate(5-) + ATP + proton ⇌ ADP + Cyclic 2,3-bisphospho-D-glycerate + hydrogenphosphate in the cytoplasm. cyclic 2,3-diphosphoglycerate synthase, encoded by WP_003092346.1 or PACI27_RS07130.
- L-arginine + Glyceraldehyde 3-phosphate ⇌ proton + L-N2-(2-Carboxyethyl)arginine + hydrogenphosphate in the cytoplasm. D-Glyceraldehyde 3-phosphate phosphatase, encoded by WP_003094332.1 or PACI27_RS24985.
- Carbon dioxide + Water ⇌ proton + Bicarbonate in the cytoplasm. Carboxylic Acid Dissociation (EC 4.2.1.1), encoded by PACI27_RS00340 or WP_003139674.1 or WP_003095021.1 or PACI27_RS26705 or PACI27_RS15835 or WP_003111083.1 or WP_003087057.1 or WP_003083701.1.
- Peptidylproline-(Omega=0) ⇌ Peptidylproline-(Omega=180) in the cytoplasm. Peptidylproline Cis-Trans-Isomerase (EC 5.2.1.8), encoded by WP_003142206.1.
- Protein-L-Cysteine + Dna-Containing-6-O-Methylguanine ⇌ Protein-S-Methyl-L-Cysteine + Dna-Containing-Guanine in the cytoplasm. Methylated-DNA-[Protein]-Cysteine S-Methyltransferase (EC 2.1.1.63), encoded by WP_003109680.1 or PACI27_RS11445.
- Peptide-L-Aspartate + 2-Oxoglutarate + O2 → Peptide-3-Hydroxy-L-Aspartate + Carbon dioxide + Succinate in the cytoplasm. Peptide-L-Aspartate, 2-Oxoglutarate:Oxygen Oxidoreductase (3-Hydroxylating) (EC 1.14.11.16), encoded by WP_003089190.1.
- Peptide-2-[3-Carboxy-3-(Methylammonio)Propyl]-L-Histidine + S-Adenosyl-L-homocysteine + proton ⇌ Peptide-2-(3-Carboxy-3-Aminopropyl)-L-Histidine + S-Adenosyl-L-methionine in the cytoplasm. S-Adenosyl-L-Methionine:2- (3-Carboxy-3-Aminopropyl)-L-Histidine Methyltransferase (EC 2.1.1.98), encoded by WP_003140939.1.
- 2-Hydroxymethylnaphthalene + Nicotinamide adenine dinucleotide ⇌ 2-Naphthaldehyde + proton + Nicotinamide adenine dinucleotide - reduced in the cytoplasm. alcohol:NAD+ oxidoreductase, encoded by WP_003121899.1 or PACI27_RS14705 or PACI27_RS20735 or PACI27_RS16160 or PACI27_RS29355 or PACI27_RS30590 or WP_003086539.1 or WP_003137578.1 or WP_003141908.1 or WP_003139438.1.
- 1-Hydroxymethylnaphthalene + Nicotinamide adenine dinucleotide ⇌ 1-Naphthaldehyde + proton + Nicotinamide adenine dinucleotide - reduced in the cytoplasm. alcohol:NAD+ oxidoreductase, encoded by WP_003137578.1 or WP_003141908.1 or WP_003139438.1 or PACI27_RS30590 or WP_003086539.1 or PACI27_RS20735 or PACI27_RS16160 or PACI27_RS29355 or WP_003121899.1 or PACI27_RS14705.
- Water + Phosphate monoester ⇌ proton + alcohol + hydrogenphosphate in the cytoplasm. Orthophosphoric-monoester phosphohydrolase (alkaline optimum), encoded by WP_003137765.1.
- Nicotinamide adenine dinucleotide + Peptide diphthamide ⇌ proton + Nicotinamide + Peptide N-(ADP-D-ribosyl)diphthamide in the cytoplasm. NAD+:peptide-diphthamide N-(ADP-D-ribosyl)transferase, encoded by PACI27_RS25355.
- Primary alcohol + Nicotinamide adenine dinucleotide ⇌ Aldehyde + proton + Nicotinamide adenine dinucleotide - reduced in the cytoplasm. primary_alcohol:NAD+ oxidoreductase, encoded by PACI27_RS20735 or PACI27_RS16160 or PACI27_RS29355 or WP_003121899.1 or PACI27_RS14705 or WP_003137578.1 or WP_003141908.1 or WP_003139438.1 or PACI27_RS30590 or WP_003086539.1.
- Aldehyde + Water + O2 → R total + Hydrogen peroxide + proton in the cytoplasm. Aldehyde:oxygen oxidoreductase, encoded by WP_003139882.1 or WP_003141589.1 or WP_003139804.1.
- [Acetyl-CoA carboxylase] phosphate + Water ⇌ [Acetyl-CoA carboxylase] + proton + hydrogenphosphate in the cytoplasm. [Acetyl-CoA carboxylase] phosphate phosphohydrolase, encoded by WP_003093032.1 or WP_003111594.1.
- Hydrogen peroxide + methanol → formaldehyde + 2 Water in the cytoplasm. Peroxidase (Multiple Substrates) (EC 1.11.1.21, 1.11.1.6, 1.11.1.7), encoded by WP_003139801.1 or WP_003094881.1 or WP_003103909.1 or PACI27_RS26360 or PACI27_RS03775 or PACI27_RS16415 or PACI27_RS15370 or WP_003099129.1 or WP_003091927.1 or WP_003092073.1.
- Secondary alcohol + Nicotinamide adenine dinucleotide ⇌ proton + Ketone + Nicotinamide adenine dinucleotide - reduced in the cytoplasm. Secondary_alcohol:NAD+ oxidoreductase, encoded by PACI27_RS14705 or WP_003121899.1 or PACI27_RS29355 or PACI27_RS16160 or PACI27_RS20735 or WP_003086539.1 or PACI27_RS30590 or WP_003139438.1 or WP_003141908.1 or WP_003137578.1.
- Methylmalonate + Hydrogen peroxide + proton ⇌ 2-methyl-3-oxopropanoate + Water + O2 in the cytoplasm. (S)-Methylmalonate Semialdehyde:Oxygen Oxidoreductase Valine, Leucine And Isoleucine Degradation (EC 1.2.3.1), encoded by WP_003139804.1 or WP_003139882.1 or WP_003141589.1.

Subsystem: Miscellaneous